AGORA2 Salmonella enterica subsp enterica serovar Enteritidis str CHS44: Glutathione metabolism
Organism: Salmonella enterica subsp enterica serovar Enteritidis str CHS44
13 reactions and 24 genes.

- L-cysteinylglycine + H2O => L-cysteine + Glycine in the cytosol. Alanyl Aminopeptidase (Cys-Gly) (EC 3.4.11.1, 3.4.11.2, 3.4.11.23, 3.4.13.-, 3.4.13.18), encoded by (WP_001018214.1 or SEECHS44_RS29190) or SEECHS44_RS41470 or SEECHS44_RS37570 or SEECHS44_RS25845 or SEECHS44_RS41750 or (SEECHS44_RS34550 or WP_000133534.1) or (SEECHS44_RS41750 or SEECHS44_RS33170).
- ATP + L-cysteine + L-glutamate => ADP + gamma-L-Glutamyl-L-cysteine + H+ + phosphate in the cytosol. Gamma-Glutamylcysteine Synthetase (EC 6.3.2.2), encoded by WP_000611821.1 or WP_001196907.1 or SEECHS44_RS27635.
- ATP + gamma-L-Glutamyl-L-cysteine + Glycine => ADP + Reduced glutathione + H+ + phosphate in the cytosol. Glutathione Synthetase (EC 6.3.2.3), encoded by SEECHS44_RS36210 or WP_000593248.1.
- 15(S)-HPETE(1-) + 2 Reduced glutathione <=> Oxidized glutathione + H2O + (15S)-15-Hydroxy-5,8,11-cis-13-trans-eicosatetraenoate in the cytosol. Glutathione: 15-HPETE oxidoreductase, encoded by SEECHS44_RS25305 or WP_001181567.1.
- 2 Reduced glutathione + NADP+ <=> Oxidized glutathione + H+ + NADPH in the cytosol. glutathione disulfide reductase (EC 1.8.1.7), encoded by SEECHS44_RS44630.
- 2 Reduced glutathione + Hydrogen peroxide => Oxidized glutathione + 2 H2O in the cytosol. Glutathione Peroxidase (EC 1.11.1.9), encoded by (WP_001181567.1 or SEECHS44_RS25305) or (WP_001181567.1 or SEECHS44_RS25305).
- (gamma-Glutamylcysteine)n-glycine + Reduced glutathione <=> [Glu(-Cys)]n+1-Gly + Glycine in the cytosol. Glutathione:poly(4-glutamyl-cysteinyl)glycine 4-glutamylcysteinyltransferase, encoded by WP_000805107.1.
- gamma-L-Glutamyl-L-cysteine => 5-oxoprolinate + L-cysteine in the cytosol. (5-L-Glutamyl)-L-Amino-Acid 5-Glutamyltransferase (Cyclizing) (EC 2.3.2.4), encoded by WP_001219167.1.
- 5-oxoprolinate + ATP + 2 H2O => ADP + L-glutamate + H+ + phosphate in the cytosol. 5-Oxoproline Amidohydrolase (ATP-Hydrolysing) (Ir) (EC 3.5.2.9), encoded by SEECHS44_RS36130 or WP_000105553.1.
- L-3-Cyanoalanine + L-glutamate + H+ <=> gamma-Glutamyl-beta-cyanoalanine + H2O in the cytosol. (5-Glutamyl)-peptide:amino-acid 5-glutamyltransferase (EC 2.3.2.2), encoded by SEECHS44_RS44405.
- L-3-Cyanoalanine + L-glutamate + 2 H+ => gamma-Glutamyl-3-aminopropiononitrile + CO2 + H2O in the cytosol. (5-Glutamyl)-peptide:amino-acid 5-glutamyltransferase (EC 2.3.2.2), encoded by SEECHS44_RS44405.
- L-cysteinylglycine + L-glutamate => Reduced glutathione + H2O in the cytosol. Gamma-glutamyltransferase (EC 2.3.2.2), encoded by SEECHS44_RS44405.
- N1,N8-Bis(glutathionyl)spermidine + Hydroperoxide <=> H2O + ROH + Trypanothione disulfide in the cytosol. trypanothione:hydroperoxide oxidoreductase, encoded by WP_001068686.1 or WP_000152297.1.

Genes: SEECHS44_RS44405, WP_001018214.1, SEECHS44_RS29190, SEECHS44_RS41470, SEECHS44_RS37570, SEECHS44_RS25845, SEECHS44_RS41750, SEECHS44_RS34550, WP_000133534.1, SEECHS44_RS33170, WP_000611821.1, WP_001196907.1, SEECHS44_RS27635, SEECHS44_RS25305, WP_001181567.1, SEECHS44_RS44630, SEECHS44_RS36210, WP_000593248.1, SEECHS44_RS36130, WP_000105553.1, WP_000805107.1, WP_001068686.1, WP_000152297.1, WP_001219167.1